One subsystem of GCA_001729785.1 (dienerlab/2026_strain_course), a genome-scale metabolic model of an organism or community that the file does not name: 13 reactions and 4 genes.

reaction | equation | compartment | EC | gene rule | PMID
Adenosine aminohydrolase | H2O + H+ + Adenosine → NH3 + Inosine | cytosol | 3.5.4.4 | CP017183_1_1898 or CP017183_1_3222 | -
inosine:phosphate alpha-D-ribosyltransferase | Phosphate + Inosine ⇌ Ribose 1-phosphate + HYXN | cytosol | 2.4.2.1 | CP017183_1_3222 or CP017183_1_616 | -
Deoxyinosine:orthophosphate ribosyltransferase | Phosphate + Deoxyinosine ⇌ HYXN + deoxyribose-1-phosphate | cytosol | 2.4.2.2, 2.4.2.4 | CP017183_1_3222 or CP017183_1_614 or CP017183_1_616 | -
Deoxyguanosine:orthophosphate ribosyltransferase | Phosphate + Deoxyguanosine ⇌ Guanine + deoxyribose-1-phosphate | cytosol | 2.4.2.2, 2.4.2.4 | CP017183_1_3222 or CP017183_1_614 or CP017183_1_616 | -
guanosine:phosphate alpha-D-ribosyltransferase | Phosphate + Guanosine ⇌ Ribose 1-phosphate + Guanine | cytosol | 2.4.2.1 | CP017183_1_3222 or CP017183_1_616 | -
Adenosine:phosphate alpha-D-ribosyltransferase | Phosphate + Adenosine ⇌ Adenine + Ribose 1-phosphate | cytosol | 2.4.2.1 | CP017183_1_3222 or CP017183_1_616 | -
Deoxyadenosine:orthophosphate ribosyltransferase | Phosphate + Deoxyadenosine ⇌ Adenine + deoxyribose-1-phosphate | cytosol | 2.4.2.1 | CP017183_1_3222 or CP017183_1_616 | -
deoxyuridine:orthophosphate 2-deoxy-D-ribosyltransferase | Phosphate + Deoxyuridine ⇌ Uracil + deoxyribose-1-phosphate | cytosol | 2.4.2.2, 2.4.2.4 | CP017183_1_3222 or CP017183_1_614 or CP017183_1_616 | -
purine-nucleoside:phosphate ribosyltransferase | Phosphate + Nebularine ⇌ Ribose 1-phosphate + Purine | cytosol | 2.4.2.1 | CP017183_1_3222 or CP017183_1_616 | -
N-Ribosylnicotinamide:orthophosphate ribosyltransferase | Phosphate + N-Ribosylnicotinamide → H+ + Ribose 1-phosphate + Nicotinamide | cytosol | 2.4.2.1 | CP017183_1_3222 or CP017183_1_616 | -
Nicotinate D-ribonucleoside:orthophosphate ribosyltransferase | Phosphate + Nicotinate D-ribonucleoside → H+ + Ribose 1-phosphate + Niacin | cytosol | 2.4.2.1 | CP017183_1_3222 or CP017183_1_616 | -
Xanthosine:orthophosphate ribosyltransferase | Phosphate + Xanthosine → Ribose 1-phosphate + XAN | cytosol | 2.4.2.1 | CP017183_1_3222 or CP017183_1_616 | -
Deoxyadenosine aminohydrolase | H2O + H+ + Deoxyadenosine → NH3 + Deoxyinosine | cytosol | 3.5.4.4 | CP017183_1_1898 or CP017183_1_3222 | -

Subsystem: purine deoxyribonucleosides degradation I